Cardiolipin Biosynthesis CL(i-14:0/i-16:0/i-15:0/a-21:0) (SMP0063121, PW064080)

Organism: Homo sapiens
Category: Disease

Summary:
Cardiolipin (CL) is an important component of the inner mitochondrial membrane where it constitutes about 20% of the total lipid composition. It is essential for the optimal function of numerous enzymes that are involved in mitochondrial energy metabolism. (Wikipedia) Cardiolipin biosynthesis occurs mainly in the mitochondria, but there also exists an alternative synthesis route for CDP-diacylglycerol that takes place in the endoplasmic reticulum. This second route may supplement this pathway. All membrane-localized enzymes are coloured dark green in the image. First, dihydroxyacetone phosphate (or glycerone phosphate) from glycolysis is used by the cytosolic enzyme glycerol-3-phosphate dehydrogenase [NAD(+)] to synthesize sn-glycerol 3-phosphate. Second, the mitochondrial outer membrane enzyme glycerol-3-phosphate acyltransferase esterifies an acyl-group to the sn-1 position of sn-glycerol 3-phosphate to form 1-acyl-sn-glycerol 3-phosphate (lysophosphatidic acid or LPA). Third, the enzyme 1-acyl-sn-glycerol-3-phosphate acyltransferase converts LPA into phosphatidic acid (PA or 1,2-diacyl-sn-glycerol 3-phosphate) by esterifying an acyl-group to the sn-2 position of the glycerol backbone. PA is then transferred to the inner mitochondrial membrane to continue cardiolipin synthesis. Fourth, magnesium-dependent phosphatidate cytidylyltransferase catalyzes the conversion of PA into CDP-diacylglycerol. Fifth, CDP-diacylglycerol--glycerol-3-phosphate 3-phosphatidyltransferase synthesizes phosphatidylglycerophosphate (PGP). Sixth, phosphatidylglycerophosphatase and protein-tyrosine phosphatase dephosphorylates PGP to form phosphatidylglycerol (PG). Last, cardiolipin synthase catalyzes the synthesis of cardiolipin by transferring a phosphatidyl group from a second CDP-diacylglycerol to PG. It requires a divalent metal cation cofactor. Newly synthesized cardiolipins undergo remodeling, a process carried out by the enzyme tafazzin. A mutated tafazzin gene disrupts this post-synthetic remodeling and causes Barth syndrome (BTHS), an X-linked human disease (PMID: 16973164). BTHS patients seem to lack acyl specificity and consequently, many potential cardiolipin species can exist (PMID: 16226238).

Reactions:
1. NADH + Dihydroxyacetone phosphate + Hydrogen Ion => NAD + Glycerol 3-phosphate; catalysed by Glycerol-3-phosphate dehydrogenase [NAD(+)], cytoplasmic (GPD1)
2. Isotetradecanoyl-CoA + Glycerol 3-phosphate => Coenzyme A + LPA(i-14:0/0:0); catalysed by Glycerol-3-phosphate acyltransferase 1, mitochondrial (GPAM)
3. LPA(i-14:0/0:0) + Isohexadecanoyl-CoA => Coenzyme A + PA(i-14:0/i-16:0); catalysed by 1-acyl-sn-glycerol-3-phosphate acyltransferase epsilon (AGPAT5)
4. Cytidine triphosphate + PA(i-14:0/i-16:0) => CDP-DG(i-14:0/i-16:0) + Pyrophosphate; catalysed by Phosphatidate cytidylyltransferase 2 (CDS2); EC 2.7.7.41
5. CDP-DG(i-14:0/i-16:0) + Glycerol 3-phosphate => Cytidine monophosphate + PGP(i-14:0/i-16:0); catalysed by CDP-diacylglycerol--glycerol-3-phosphate 3-phosphatidyltransferase, mitochondrial (PGS1); EC 2.7.8.5
6. Water + PGP(i-14:0/i-16:0) => PG(i-14:0/i-16:0) + Phosphate; catalysed by Phosphatidylglycerophosphatase and protein-tyrosine phosphatase 1 (PTPMT1)
7. PG(i-14:0/i-16:0) + CDP-DG(i-15:0/a-21:0) => Cytidine monophosphate + CL(i-14:0/i-16:0/i-15:0/a-21:0); catalysed by Cardiolipin synthase (CRLS1)

Linked pathways:
Glycolysis via Dihydroxyacetone phosphate

Proteins:
Phosphatidate cytidylyltransferase 2 (CDS2, O95674); Cardiolipin synthase (CRLS1, Q9UJA2); CDP-diacylglycerol--glycerol-3-phosphate 3-phosphatidyltransferase, mitochondrial (PGS1, Q32NB8); Glycerol-3-phosphate acyltransferase 1, mitochondrial (GPAM, Q9HCL2); Glycerol-3-phosphate dehydrogenase [NAD(+)], cytoplasmic (GPD1, P21695); Phosphatidylglycerophosphatase and protein-tyrosine phosphatase 1 (PTPMT1, Q8WUK0); 1-acyl-sn-glycerol-3-phosphate acyltransferase epsilon (AGPAT5, Q9NUQ2)

Metabolites:
CDP-DG(i-14:0/i-16:0); CDP-DG(i-15:0/a-21:0); CL(i-14:0/i-16:0/i-15:0/a-21:0); Coenzyme A; Cytidine monophosphate; Cytidine triphosphate; Dihydroxyacetone phosphate; Glycerol 3-phosphate; Hydrogen Ion; Isohexadecanoyl-CoA; Isotetradecanoyl-CoA; LPA(i-14:0/0:0); NAD; NADH; PA(i-14:0/i-16:0); PG(i-14:0/i-16:0); PGP(i-14:0/i-16:0); Phosphate; Pyrophosphate; Water

References:
PMID 16678169, PMID 21173190, PMID 22409430, PMID 18238778, PMID 16460752, PMID 24549054, PMID 7772607, PMID 14702039, PMID 17974005